One subsystem of blankName (saracardoso/Metabolic_Models), a genome-scale metabolic model of Homo sapiens: 38 reactions and 31 genes.

1. MAR04122, EC 1.1.1.22
   H2O + 2 NAD+ + UDP-glucose => 3 H+ + 2 NADH + UDP-glucuronate  (cytosol)
   Genes: UGDH
   Evidence: PMID 9737970, 9850599

2. MAR04837, EC 3.2.1.28
   H2O + trehalose => 2 glucose  (extracellular)
   Genes: TREH or PGGHG
   Evidence: PMID 5125320, 8222277, 8773341, 9427547 Closed in the default model.

3. MAR09727, EC 2.4.1.11
   UDP-glucose => H+ + UDP + glycogen  (cytosol)
   Genes: GYS1 or GYS2 or PPP1R3C or PPP1R3B Closed in the default model.

4. MAR08568, EC 3.2.1.1
   H2O + maltodecaose => fructose + maltononaose  (cytosol)
   Genes: LYZL1 or AMY1B or AMY1C or AMY1A or AMY2B or AMY2A Closed in the default model.

5. MAR08570, EC 3.2.1.1
   2 H2O + maltononaose => 2 fructose + maltoheptaose  (cytosol)
   Genes: LYZL1 or AMY1B or AMY1C or AMY1A or AMY2B or AMY2A Closed in the default model.

6. MAR08572, EC 3.2.1.1
   H2O + maltoheptaose => fructose + maltohexaose  (cytosol)
   Genes: LYZL1 or AMY1B or AMY1C or AMY1A or AMY2B or AMY2A Closed in the default model.

7. MAR08574, EC 3.2.1.1
   H2O + maltohexaose => fructose + maltopentaose  (cytosol)
   Genes: LYZL1 or AMY1B or AMY1C or AMY1A or AMY2B or AMY2A Closed in the default model.

8. MAR08576, EC 3.2.1.1
   H2O + maltopentaose => fructose + maltotetraose  (cytosol)
   Genes: LYZL1 or AMY1B or AMY1C or AMY1A or AMY2B or AMY2A Closed in the default model.

9. MAR08578, EC 3.2.1.1
   H2O + maltotetraose => fructose + maltotriose  (cytosol)
   Genes: LYZL1 or AMY1B or AMY1C or AMY1A or AMY2B or AMY2A

10. MAR08591, EC 3.2.1.20
   H2O + maltotriose => glucose + maltose  (cytosol)
   Genes: GANC or MGAM

11. MAR08582, EC 3.2.1.1
   H2O + maltose => 2 fructose  (cytosol)
   Genes: LYZL1 or AMY1B or AMY1C or AMY1A or AMY2B or AMY2A Closed in the default model.

12. MAR08587, EC 3.2.1.20
   H2O + maltose => 2 glucose  (cytosol)
   Genes: GANC or MGAM Closed in the default model.

13. MAR08580, EC 3.2.1.1
   H2O + maltotriose => fructose + maltose  (cytosol)
   Genes: LYZL1 or AMY1B or AMY1C or AMY1A or AMY2B or AMY2A Closed in the default model.

14. MAR08569, EC 3.2.1.1
   H2O + maltodecaose => glucose + maltononaose  (extracellular)
   Genes: LYZL1 or AMY1B or AMY1C or AMY1A or AMY2B or AMY2A Closed in the default model.

15. MAR08571, EC 3.2.1.1
   2 H2O + maltononaose => 2 glucose + maltoheptaose  (extracellular)
   Genes: LYZL1 or AMY1B or AMY1C or AMY1A or AMY2B or AMY2A Closed in the default model.

16. MAR08573, EC 3.2.1.1
   H2O + maltoheptaose => glucose + maltohexaose  (extracellular)
   Genes: LYZL1 or AMY1B or AMY1C or AMY1A or AMY2B or AMY2A Closed in the default model.

17. MAR08575, EC 3.2.1.1
   H2O + maltohexaose => glucose + maltopentaose  (extracellular)
   Genes: LYZL1 or AMY1B or AMY1C or AMY1A or AMY2B or AMY2A Closed in the default model.

18. MAR08577, EC 3.2.1.1
   H2O + maltopentaose => glucose + maltotetraose  (extracellular)
   Genes: LYZL1 or AMY1B or AMY1C or AMY1A or AMY2B or AMY2A Closed in the default model.

19. MAR08579, EC 3.2.1.1
   H2O + maltotetraose => glucose + maltotriose  (extracellular)
   Genes: LYZL1 or AMY1B or AMY1C or AMY1A or AMY2B or AMY2A Closed in the default model.

20. MAR08581, EC 3.2.1.1
   H2O + maltotriose => glucose + maltose  (extracellular)
   Genes: LYZL1 or AMY1B or AMY1C or AMY1A or AMY2B or AMY2A Closed in the default model.

21. MAR03989, EC 3.2.1.20
   H2O + maltose => 2 glucose  (extracellular)
   Genes: CAPN3 or GAA or GANC or MGAM
   Evidence: PMID 1885588, 2141837, 3128290, 6362728, 7358666 Closed in the default model.

22. MAR08592, EC 3.2.1.20
   H2O + maltotriose => glucose + maltose  (lysosome)
   Genes: GAA Closed in the default model.

23. MAR08589, EC 3.2.1.20
   H2O + maltose => 2 glucose  (lysosome)
   Genes: GAA Closed in the default model.

24. MAR08583, EC 3.2.1.3
   8 H2O + starch structure 1 => 8 glucose + starch structure 2  (extracellular)
   Genes: MGAM Closed in the default model.

25. MAR08584, EC 3.2.1.10
   H2O + starch structure 2 => glucose + maltose  (extracellular)
   Genes: SI Closed in the default model.

26. Alpha-Amylase, Extracellular (Glygn2 -> Glygn4), EC 3.2.1.1
   8 H2O + glycogenin G4G7 => 8 glucose + Glycogen, Structure 4 (Glycogenin-1,6-{2[1,4-Glc], [1,4-Glc]})  (extracellular)
   Genes: (SLC7A9 and SLC3A1) or SLC3A2 or AMY1B or AMY1C or AMY1A or AMY2B or AMY2A Closed in the default model.

27. Oligo-1, 6-Glucosidase (Glygn4 -> Glygn5), Extracellular, EC 3.2.1.10
   H2O + Glycogen, Structure 4 (Glycogenin-1,6-{2[1,4-Glc], [1,4-Glc]}) => glucose + Glycogen, Structure 5 (Glycogenin-2[1,4-Glc])  (extracellular)
   Genes: SI Closed in the default model.

28. Alpha, Alpha-Trehalase, EC 3.2.1.28
   H2O + trehalose => 2 glucose  (cytosol)
   Genes: TREH or PGGHG Closed in the default model.

29. UDPglucose Pyrophosphohydrolase, EC 3.6.1.45
   H2O + UDP-glucose => 2 H+ + UMP + glucose-1-phosphate  (extracellular)
   Genes: ENPP3 or ENPP1
   Evidence: PMID 11579996, 11946484, 12429023, 12846830, 1315502, 2822037, 2848456, 3001038, 4403504, 7532398, 7860751, 8001561

30. MAR05395, EC 2.4.1.186
   glycogenin + 8 UDP-glucose => glycogenin G8 + 8 H+ + 8 UDP  (cytosol)
   Genes: GYG2 or GYG1
   Evidence: PMID 12133002, 4475632, 5810070 Closed in the default model.

31. MAR05396, EC 2.4.1.11
   glycogenin G8 + 3 UDP-glucose => glycogenin G11 + 3 H+ + 3 UDP  (cytosol)
   Genes: GYG2 or GYS1 or GYS2 or GYG1
   Evidence: PMID 12133002, 4475632, 5810070 Closed in the default model.

32. MAR05397, EC 2.4.1.18
   glycogenin G11 => glycogenin G4G7  (cytosol)
   Genes: GBE1
   Evidence: PMID 12133002, 4475632, 5810070 Closed in the default model.

33. MAR05398, EC 2.4.1.1
   glycogenin G4G7 + 3 Pi => 3 glucose-1-phosphate + glycogenin G4G4  (cytosol)
   Genes: PYGM or PYGL or PYGB
   Evidence: PMID 12133002, 4475632, 5810070 Closed in the default model.

34. MAR08585, EC 2.7.1.106
   1,3-bisphospho-D-glycerate + glucose-1-phosphate => 3-phospho-D-glycerate + glucose-1,6-bisphosphate  (cytosol)
   Genes: PGM2L1

35. MAR05399, EC 2.4.1.25
   glycogenin G4G4 => glycogenin G7G1  (cytosol)
   Genes: AGL
   Evidence: PMID 12133002, 4475632, 5810070 Closed in the default model.

36. MAR05400, EC 3.2.1.33
   glycogenin G7G1 + H2O => glucose + glycogenin G7  (cytosol)
   Genes: AGL
   Evidence: PMID 12133002, 4475632, 5810070 Closed in the default model.

37. MAR05401, EC 2.4.1.1
   glycogenin G7 + 7 Pi => 7 glucose-1-phosphate + glycogenin  (cytosol)
   Genes: PYGM or PYGL or PYGB
   Evidence: PMID 12133002, 4475632, 5810070 Closed in the default model.

38. Glycogen Debranching Enzyme, EC 3.2.1.33
   glycogenin G4G4 + H2O => glucose + glycogenin G7  (cytosol)
   Genes: AGL
   Evidence: PMID 1374391 Closed in the default model.

Subsystem: Starch and sucrose metabolism